One subsystem of Anaerococcus_3 (cgj-tang/MAMBO_MCMC_run), a genome-scale metabolic model of an organism or community that the file does not name: 7 reactions and 3 genes.
The model file names no subsystems; reactions are grouped by the subsystem or pathway that their identifiers have in BiGG, VMH, KEGG or MetaCyc, so a group may be only a fragment of its pathway.

1. Formate:tetrahydrofolate ligase (ADP-forming), EC 6.3.4.3
   ATP + Formate + Tetrahydrofolate <-> ADP + Phosphate + 10-Formyltetrahydrofolate  (cytosol_0)
   Genes: kb|g.1980.peg.110

2. 5,10-Methenyltetrahydrofolate 5-hydrolase(decyclizing), EC 3.5.4.9
   H2O + 5-10-Methenyltetrahydrofolate <-> H+ + 10-Formyltetrahydrofolate  (cytosol_0)
   Genes: kb|g.1980.peg.110

3. 5-Formyltetrahydrofolate cyclo-ligase (ADP-forming), EC 6.3.3.2
   ATP + 5-Formyltetrahydrofolate -> ADP + Phosphate + 5-10-Methenyltetrahydrofolate  (cytosol_0)
   Genes: kb|g.1980.peg.964

4. 5,10-methylenetetrahydrofolate:NADP+ oxidoreductase, EC 1.5.1.5
   NADPH + 5-10-Methenyltetrahydrofolate -> NADP + 5-10-Methylenetetrahydrofolate  (cytosol_0)
   Genes: unknown gene

5. 5-methyltetrahydrofolate:NAD+ oxidoreductase, EC 1.5.1.20
   NADH + H+ + 5-10-Methylenetetrahydrofolate -> NAD + 5-Methyltetrahydrofolate  (cytosol_0)
   Genes: unknown gene

6. 5,6,7,8-Tetrahydrofolate:NADP+ oxidoreductase, EC 1.5.1.3
   NADP + Tetrahydrofolate <-> NADPH + H+ + Dihydrofolate  (cytosol_0)
   Genes: kb|g.1980.peg.1339

7. Dihydrofolate:NADP+ oxidoreductase, EC 1.5.1.3
   NADP + Dihydrofolate <-> NADPH + H+ + Folate  (cytosol_0)
   Genes: kb|g.1980.peg.1339

Subsystem: One carbon pool by folate